# Riboflavin metabolism - Serratia sp. MYb239
KEGG pathway serm00740
Organism: Serratia sp. MYb239 (Prokaryotes > Bacteria > Enterobacteria > Serratia)
Derived from the reference map by orthology, which does not show that the pathway is active here.
Class: Metabolism > Metabolism of cofactors and vitamins

## Riboflavin biosynthesis, plants and bacteria, GTP => riboflavin/FMN/FAD (module M00125, complete in this genome)
1. GTP => 2,5-Diamino-6-(5-phospho-D-ribosylamino)pyrimidin-4(3H)-one. GTP + 4 H2O <=> Formate + 2,5-Diamino-6-(5-phospho-D-ribosylamino)pyrimidin-4(3H)-one + 2 Orthophosphate (R00425, EC 3.5.4.25). Catalysed by GTP cyclohydrolase II: ribA (CLM71_12520).
2. 2,5-Diamino-6-(5-phospho-D-ribosylamino)pyrimidin-4(3H)-one => 5-Amino-6-(5'-phosphoribosylamino)uracil. 2,5-Diamino-6-(5-phospho-D-ribosylamino)pyrimidin-4(3H)-one + H2O <=> 5-Amino-6-(5'-phosphoribosylamino)uracil + Ammonia (R03459, EC 3.5.4.26). Catalysed by diaminohydroxyphosphoribosylaminopyrimidine deaminase / 5-amino-6-(5-phosphoribosylamino)uracil reductase: ribD (CLM71_04805).
3. 5-Amino-6-(5'-phosphoribosylamino)uracil => 5-Amino-6-(5'-phospho-D-ribitylamino)uracil. 5-Amino-6-(5'-phospho-D-ribitylamino)uracil + NADP+ <=> 5-Amino-6-(5'-phosphoribosylamino)uracil + NADPH + H+ (R03458, EC 1.1.1.193). Catalysed by diaminohydroxyphosphoribosylaminopyrimidine deaminase / 5-amino-6-(5-phosphoribosylamino)uracil reductase: ribD.
4. 5-Amino-6-(5'-phospho-D-ribitylamino)uracil => 5-Amino-6-(1-D-ribitylamino)uracil. 5-Amino-6-(5'-phospho-D-ribitylamino)uracil + H2O <=> 5-Amino-6-(1-D-ribitylamino)uracil + Orthophosphate (R07280, EC 3.1.3.104). Catalysed by FMN hydrolase / 5-amino-6-(5-phospho-D-ribitylamino)uracil phosphatase: CLM71_00855.
5. New starting compound: D-Ribulose 5-phosphate => L-3,4-Dihydroxybutan-2-one 4-phosphate. D-Ribulose 5-phosphate <=> L-3,4-Dihydroxybutan-2-one 4-phosphate + Formate (R07281, EC 4.1.99.12). Catalysed by 3,4-dihydroxy 2-butanone 4-phosphate synthase: ribB (CLM71_20595).
6. 5-Amino-6-(1-D-ribitylamino)uracil + L-3,4-Dihydroxybutan-2-one 4-phosphate => 6,7-Dimethyl-8-(D-ribityl)lumazine. 5-Amino-6-(1-D-ribitylamino)uracil + L-3,4-Dihydroxybutan-2-one 4-phosphate <=> 6,7-Dimethyl-8-(D-ribityl)lumazine + 2 H2O + Orthophosphate (R04457, EC 2.5.1.78). Catalysed by 6,7-dimethyl-8-ribityllumazine synthase: CLM71_04810.
7. 6,7-Dimethyl-8-(D-ribityl)lumazine => Riboflavin. 2 6,7-Dimethyl-8-(D-ribityl)lumazine <=> Riboflavin + 5-Amino-6-(1-D-ribitylamino)uracil (R00066, EC 2.5.1.9). Catalysed by riboflavin synthase: CLM71_10680.
8. Riboflavin => FMN. ATP + Riboflavin <=> ADP + FMN (R00549, EC 2.7.1.26). Catalysed by riboflavin kinase / FMN adenylyltransferase: CLM71_03150.
9. FMN => FAD. ATP + FMN <=> Diphosphate + FAD (R00161, EC 2.7.7.2). Catalysed by riboflavin kinase / FMN adenylyltransferase: CLM71_03150.

## Further reactions
* FMN => Riboflavin. FMN + H2O <=> Riboflavin + Orthophosphate (R00548, EC 3.1.3.102, 3.1.3.2). Catalysed by 4-phytase / acid phosphatase: CLM71_23710; acid phosphatase (class A): CLM71_09325; FMN hydrolase / 5-amino-6-(5-phospho-D-ribitylamino)uracil phosphatase: CLM71_00855.
* Riboflavin => Reduced riboflavin. Reduced riboflavin + NADP+ <=> Riboflavin + NADPH + H+ (R05707, EC 1.5.1.41). Catalysed by NAD(P)H-flavin reductase: CLM71_00270, CLM71_01255.
* FMN => Reduced FMN. Reduced FMN + NAD+ <=> FMN + NADH + H+ (R05705, EC 1.5.1.36, 1.5.1.39, 1.5.1.41). Catalysed by flavin reductase (NADH): hpaC (CLM71_02805); NAD(P)H-flavin reductase: CLM71_00270, CLM71_01255; FMN reductase [NAD(P)H]: CLM71_20450; flavin-dependent trigonelline monooxygenase, reductase component: CLM71_06370.
* Dimethylallyl phosphate + Reduced FMN => Prenylated FMNH2. Dimethylallyl phosphate + Reduced FMN <=> Prenylated FMNH2 + Orthophosphate (R11225, EC 2.5.1.129). Catalysed by flavin prenyltransferase: CLM71_16510.
* FMN => Reduced FMN. Reduced FMN + NADP+ <=> FMN + NADPH + H+ (R05706, EC 1.5.1.38, 1.5.1.39). Catalysed by FMN reductase: CLM71_08000; FMN reductase [NAD(P)H]: CLM71_20450.
* Riboflavin => Reduced riboflavin. Reduced riboflavin + NAD+ <=> Riboflavin + NADH + H+ (R09750, EC 1.5.1.36, 1.5.1.41). Catalysed by flavin reductase (NADH): hpaC; NAD(P)H-flavin reductase: CLM71_00270, CLM71_01255.
* FAD => FADH2. FADH2 + NAD+ <=> FAD + NADH + H+ (R09748, EC 1.5.1.36). Catalysed by flavin reductase (NADH): hpaC; flavin-dependent trigonelline monooxygenase, reductase component: CLM71_06370.
* Dimethylallyl diphosphate => Dimethylallyl phosphate. Dimethylallyl diphosphate + H2O <=> Dimethylallyl phosphate + Orthophosphate (R12896, EC 3.6.1.-). Catalysed by ADP-ribose diphosphatase: CLM71_20550; phosphatase NudJ: CLM71_09290.
* Prenol => Dimethylallyl phosphate. Prenol + ATP <=> Dimethylallyl phosphate + ADP (R12897, EC 2.7.1.-). Catalysed by hydroxyethylthiazole kinase: CLM71_17540.

## Modules complete in this genome
* Riboflavin biosynthesis, plants and bacteria, GTP => riboflavin/FMN/FAD (M00125)
